Oxidative Phosphorylation in Actinobacillus pleuropneumoniae serovar 5b str. L20
Subsystem of KBase model GCF_000015885.1, a genome-scale metabolic model of Actinobacillus pleuropneumoniae serovar 5b str. L20. It holds 20 reactions and 27 genes.
The model file names no subsystems; reactions are grouped by the subsystem or pathway that their identifiers have in BiGG, VMH, KEGG or MetaCyc, so a group may be only a fragment of its pathway.

1. hydrogenase (ubiquinone-8: 2 protons) (rxn10118_c0), EC 1.18.99.1
   2 H+ [cytosol] + H2 [cytosol] + Ubiquinone-8 [cytosol] → 2 H+ [extracellular space] + Ubiquinol-8 [cytosol]
   Genes: (APL_RS06995 and APL_RS06980) or APL_RS01525

2. succinate dehyrdogenase (rxn10126_c0)
   FADH2 + Ubiquinone-8 → FAD + H+ + Ubiquinol-8  (cytosol)
   Genes: APL_RS08075 and APL_RS08080

3. NAD(P) transhydrogenase (rxn10125_c0), EC 1.6.1.1
   NADH [cytosol] + NADP [cytosol] + 2 H+ [extracellular space] ⇌ NAD [cytosol] + NADPH [cytosol] + 2 H+ [cytosol]
   Genes: APL_RS04405 and APL_RS04410

4. lactate oxidation (rxn08792_c0), EC 1.1.2.3
   L-Lactate + Ubiquinone-8 → Pyruvate + Ubiquinol-8  (cytosol)
   Genes: APL_RS09850

5. formate dehydrogenase (quinone-8: 2 protons) (rxn10114_c0), EC 1.2.2.1
   Formate [cytosol] + 3 H+ [cytosol] + Ubiquinone-8 [cytosol] → CO2 [cytosol] + 2 H+ [extracellular space] + Ubiquinol-8 [cytosol]
   Genes: APL_RS04665 and APL_RS04660 and APL_RS04655

6. Trimethylamine N-oxide reductase (demethylmenaquinol 8) (rxn10128_c0)
   H+ [cytosol] + (CH3)3NO [cytosol] + 2-Demethylmenaquinol 8 [extracellular space] ⇌ H2O [cytosol] + (CH3)3N [cytosol] + 2-Demethylmenaquinone 8 [extracellular space]
   Genes: (APL_RS03590 and APL_RS09555) or (APL_RS09560 and APL_RS03595)

7. Trimethylamine N-oxide reductase (menaquinol 8) (rxn09313_c0)
   H+ + (CH3)3NO + Menaquinol 8 ⇌ H2O + (CH3)3N + Menaquinone 8  (cytosol)
   Genes: APL_RS08895 and APL_RS08890 and APL_RS08900

8. Trimethylamine N-oxide reductase (demethylmenaquinol 8) (rxn09315_c0)
   H+ + (CH3)3NO + 2-Demethylmenaquinol 8 ⇌ H2O + (CH3)3N + 2-Demethylmenaquinone 8  (cytosol)
   Genes: APL_RS08895 and APL_RS08890 and APL_RS08900

9. Trimethylamine N-oxide reductase (menaquinol 8) (rxn10127_c0)
   H+ [cytosol] + (CH3)3NO [cytosol] + Menaquinol 8 [extracellular space] ⇌ H2O [cytosol] + (CH3)3N [cytosol] + Menaquinone 8 [extracellular space]
   Genes: (APL_RS03590 and APL_RS09555) or (APL_RS09560 and APL_RS03595)

10. quinone reductase (rxn08976_c0), EC 1.6.5.2, 1.6.5.3
   NADH + H+ + 2-Demethylmenaquinone 8 → NAD + 2-Demethylmenaquinol 8  (cytosol)
   Genes: APL_RS06630

11. Dimethyl sulfoxide reductase (Demethylmenaquinol 8) (rxn08356_c0)
   DMSO + 2-Demethylmenaquinol 8 ⇌ H2O + Methyl sulfide + 2-Demethylmenaquinone 8  (cytosol)
   Genes: APL_RS08895 and APL_RS08890 and APL_RS08900

12. Dimethyl sulfoxide reductase (Menaquinol 8) (rxn08354_c0)
   DMSO + Menaquinol 8 ⇌ H2O + Methyl sulfide + Menaquinone 8  (cytosol)
   Genes: APL_RS08895 and APL_RS08890 and APL_RS08900

13. NADH dehydrogenase (menaquinone-8 & 0 protons) (rxn08971_c0), EC 1.6.5.3
   NADH + H+ + Menaquinone 8 → NAD + Menaquinol 8  (cytosol)
   Genes: APL_RS06630

14. Nitrate reductase (Menaquinol-8) (rxn10121_c0)
   2 H+ [cytosol] + Nitrate [cytosol] + Menaquinol 8 [cytosol] ⇌ H2O [cytosol] + 2 H+ [extracellular space] + Nitrite [cytosol] + Menaquinone 8 [cytosol]
   Genes: APL_RS07550

15. glycerol-3-phosphate dehydrogenase (menaquinone-8) (rxn08557_c0), EC 1.1.99.5
   Glycerol-3-phosphate + Menaquinone 8 → Glycerone-phosphate + Menaquinol 8  (cytosol)
   Genes: APL_RS01955 and APL_RS01950

16. cytochrome oxidase bd (menaquinol-8: 2 protons) (rxn10806_c0)
   0.5 O2 [cytosol] + 2 H+ [cytosol] + Menaquinol 8 [cytosol] → H2O [cytosol] + 2 H+ [extracellular space] + Menaquinone 8 [cytosol]
   Genes: APL_RS01525 or APL_RS01530

17. L-Lactate dehydrogenase (menaquinone) (rxn08793_c0), EC 1.1.2.3
   L-Lactate + Menaquinone 8 → Pyruvate + Menaquinol 8  (cytosol)
   Genes: APL_RS09850

18. Hydrogenase (menaquinone8: 2 protons) (rxn10119_c0), EC 1.18.99.1
   2 H+ [cytosol] + H2 [cytosol] + Menaquinone 8 [cytosol] → 2 H+ [extracellular space] + Menaquinol 8 [cytosol]
   Genes: APL_RS06995 and APL_RS06980

19. Hydrogenase (Demethylmenaquinone-8: 2 protons) (rxn10117_c0), EC 1.18.99.1
   2 H+ [cytosol] + H2 [cytosol] + 2-Demethylmenaquinone 8 [cytosol] → 2 H+ [extracellular space] + 2-Demethylmenaquinol 8 [cytosol]
   Genes: APL_RS06995 and APL_RS06980

20. Nitrate reductase (Ubiquinol-8) (rxn10120_c0), EC 1.7.99.4
   2 H+ [cytosol] + Nitrate [cytosol] + Ubiquinol-8 [cytosol] → H2O [cytosol] + 2 H+ [extracellular space] + Nitrite [cytosol] + Ubiquinone-8 [cytosol]
   Genes: APL_RS07550 or (APL_RS07530 and APL_RS07540 and APL_RS07545 and APL_RS07535)